1309.331 (emmamglass/Bacterial_Pathogens_GENRE_Database): Folate biosynthesis
Organism: Streptococcus mutans
17 reactions and 16 genes.
The model file names no subsystems; reactions are grouped by the subsystem or pathway that their identifiers have in BiGG, VMH, KEGG or MetaCyc, so a group may be only a fragment of its pathway.
Identifiers like llo:LLO_0515 are KEGG genes, often of other species, which seem to stand in for this genome's matching genes.

- 2 NADP + Base Q ⇌ 7-Cyano-7-deazaguanine + 2 NADPH + 3 H+ in the cytosol. 7-Aminomethyl-7-Carbaguanine:Nadp+ Oxidoreductase (EC 1.7.1.13), encoded by llo:LLO_0515 or tmc:LMI_0676 or smu:SMU_915c or lcj:NCTC11976_01123.
- H2O + GTP → Formamidopyrimidine nucleoside triphosphate + H+ in the cytosol. Gtp 8,9-Hydrolase (EC 3.5.4.16), encoded by fva:FV113G1_34140 or smut:SMUGS5_04275.
- H2O + Formamidopyrimidine nucleoside triphosphate ⇌ 2,5-Diaminopyrimidine nucleoside triphosphate + Formate + H+ in the cytosol. Formamidopyrimidine Nucleoside Triphosphate Amidohydrolase (EC 3.5.4.16), encoded by fva:FV113G1_34140 or smut:SMUGS5_04275.
- 2,5-Diaminopyrimidine nucleoside triphosphate ⇌ 2,5-Diamino-6-(5'-triphosphoryl-3',4'-trihydroxy-2'-oxopentyl)- amino-4-oxopyrimidine in the cytosol. 2,5-Diaminopyrimidine Nucleoside Triphosphate Mutase (EC 3.5.4.16), encoded by fva:FV113G1_34140 or smut:SMUGS5_04275.
- 2,5-Diamino-6-(5'-triphosphoryl-3',4'-trihydroxy-2'-oxopentyl)- amino-4-oxopyrimidine → H2O + 7,8-Dihydroneopterin 3'-triphosphate in the cytosol. 2-Amino-4-Hydroxy-6-(Erythro-1,2,3-Trihydroxypropyl) Dihydropteridine Triphosphate Hydrolase (EC 3.5.4.16), encoded by fva:FV113G1_34140 or smut:SMUGS5_04275.
- 7,8-Dihydroneopterin 3'-triphosphate ⇌ Triphosphate + 6-Pyruvoyltetrahydropterin in the cytosol. 2-Amino-4-Hydroxy-6-(Erythro-1,2,3-Trihydroxypropyl) Dihydropteridine Triphosphate Lyase (EC 4.2.3.12), encoded by smc:SmuNN2025_1107.
- H2O + 7,8-Dihydroneopterin 3'-triphosphate ⇌ 2-amino-4-oxo-3,4,5,6,7,8-hexahydropteridine-6-carboxylate + Acetaldehyde + H+ + Triphosphate in the cytosol. 7,8-Dihydroneopterin 3'-Triphosphate Acetaldehyde-Lyase (6-Carboxy-5,6,7,8-Tetrahydropterin And Triphosphate-Forming) (EC 4.1.2.50), encoded by smc:SmuNN2025_1107.
- H2O + 7,8-Dihydroneopterin 3'-triphosphate → Dihydroneopterin phosphate + PPi + H+ in the cytosol. Dihydroneopterin triphosphate pyrophosphatase (EC 3.6.1.-, 3.6.1.67), encoded by soi:I872_01805.
- Dihydroneopterin ⇌ Glycolaldehyde + 6-hydroxymethyl dihydropterin in the cytosol. Dihydroneopterin Aldolase (EC 4.1.2.25), encoded by smu:SMU_970.
- ABEE + 6-hydroxymethyl dihydropterin ⇌ H2O + Dihydropteroate in the cytosol. 2-Amino-4-hydroxy-6-hydroxymethyl-7,8-dihydropteridine:4- (EC 2.5.1.15), encoded by smu:SMU_969.
- ATP + L-Glutamate + Dihydropteroate → ADP + Phosphate + H+ + Dihydrofolate in the cytosol. 7,8-dihydrofolate synthetase (EC 6.3.2.12, 6.3.2.17), encoded by smj:SMULJ23_1062 or smu:SMU_839.
- ATP + 6-hydroxymethyl dihydropterin ⇌ AMP + 2 H+ + 2-Amino-4-hydroxy-6-hydroxymethyl-7-8-dihydropteridinediphosphate in the cytosol. 2-amino-4-hydroxy-6-hydroxymethyldihydropteridine diphosphokinase (EC 2.7.6.3), encoded by smu:SMU_971.
- ABEE + 2-Amino-4-hydroxy-6-hydroxymethyl-7-8-dihydropteridinediphosphate → Dihydropteroate + PPi in the cytosol. (2-amino-4-hydroxy-7,8-dihydropteridin-6-yl)methyl-diphosphate:4-aminobenzoate 2-amino-4-hydroxydihydropteridine-6-methenyltransferase (EC 2.5.1.15), encoded by smu:SMU_969.
- H2O + GTP → 8-amino-2,12,12-trihydroxy-4,4a,5a,6,9,10,11,11a,12,12a-decahydro-[1,3,2]dioxaphosphinino[4',5':5,6]pyrano[3,2-g]pteridine 2-oxide + PPi + H+ in the cytosol. Molybdenum Cofactor Biosynthesis Protein 1 (EC 4.1.99.18), encoded by mtuh:I917_06110 or mpz:Marpi_1498.
- ATP + L-Glutamate + Tetrahydrofolate ⇌ THF-L-glutamate + ADP + Phosphate + H+ in the cytosol. Folylpolyglutamate synthase (EC 6.3.2.17), encoded by smj:SMULJ23_1062 or smu:SMU_839.
- ATP + L-Glutamate ⇌ ADP + Phosphate + THF-L-glutamate in the cytosol. Tetrahydrofolyl-[Glu](n):L-glutamate gamma-ligase (ADP-forming) (EC 6.3.2.17), encoded by smj:SMULJ23_1062 or smu:SMU_839.
- 2-amino-4-oxo-4,7-dihydro-3H-pyrrolo[2,3-d]pyrimidine-5-carboxylate + ATP + NH3 → H2O + ADP + Phosphate + H+ + 7-Cyano-7-deazaguanine in the cytosol. 7-carboxy-7-carbaguanine:ammonia ligase (ADP-forming) (EC 6.3.4.20), encoded by smc:SmuNN2025_1106.